Mergem of  translated to metanetx (mergem v1.1.0) (natJimenez/eukaryo_methods): Reactions with no subsystem (part 7 of 20)
Organism: an organism or community that the file does not name
886 reactions and 2881 genes.

406. ribonucleoside triphosphate phosphatase (MNXR153054)
   ATP + H2O => ADP + phosphate + H+  (cytosol)
   Genes: gp_EGV__NINE____THREE____TWO____EIGHT____ONE______FOUR____SIX______ONE__ or gp_EGW__ZERO____FIVE____SIX____NINE____ONE______FOUR____SIX______ONE__ or gp_EGV__NINE____SIX____THREE____THREE____ZERO______FOUR____SIX______ONE__ or gp_EGW__ONE____ONE____ZERO____EIGHT____FOUR______FOUR____SIX______ONE__ or gp_EGW__ONE____THREE____SEVEN____SIX____EIGHT______FOUR____SIX______ONE__ or gp_EGW__ZERO____EIGHT____ZERO____THREE____ONE______FOUR____SIX______ONE__ or gp_EGV__NINE____TWO____THREE____EIGHT____FOUR______FOUR____SIX______ONE__ or gp_EGW__ZERO____EIGHT____ZERO____FOUR____THREE______FOUR____SIX______ONE__ or gp_EGW__ZERO____SIX____FOUR____ONE____SEVEN______FOUR____SIX______ONE__ or gp_EGV__NINE____NINE____THREE____FOUR____EIGHT______FOUR____SIX______ONE__ or gp_EGW__ZERO____SEVEN____TWO____ZERO____NINE______FOUR____SIX______ONE__ or gp_EGW__ZERO____TWO____TWO____EIGHT____SIX______FOUR____SIX______ONE__ or gp_EGW__ZERO____EIGHT____SIX____FOUR____ONE______FOUR____SIX______ONE__ or gp_EGV__NINE____FIVE____EIGHT____ZERO____ZERO______FOUR____SIX______ONE__ or gp_EGW__ONE____ONE____TWO____ZERO____ZERO______FOUR____SIX______ONE__ or gp_EGV__NINE____FIVE____FIVE____NINE____THREE______FOUR____SIX______ONE__ or gp_EGW__ONE____FOUR____ONE____FIVE____ONE______FOUR____SIX______ONE__ or gp_EGW__ONE____FOUR____ZERO____SIX____TWO______FOUR____SIX______ONE__ or gp_EGW__ZERO____EIGHT____NINE____ONE____TWO______FOUR____SIX______ONE__ or gp_EGV__NINE____SEVEN____THREE____NINE____ONE______FOUR____SIX______ONE__ or gp_EGW__ZERO____THREE____ZERO____SIX____TWO______FOUR____SIX______ONE__ or gp_EGW__ONE____THREE____ZERO____FOUR____SIX______FOUR____SIX______ONE__ or gp_EGW__ZERO____SIX____FOUR____EIGHT____EIGHT______FOUR____SIX______ONE__ or gp_EGW__ONE____THREE____ONE____ZERO____SIX______FOUR____SIX______ONE__ or gp_EGV__NINE____SIX____TWO____EIGHT____EIGHT______FOUR____SIX______ONE__ or gp_EGW__ZERO____TWO____FOUR____NINE____EIGHT______FOUR____SIX______ONE__ or gp_EGW__ONE____FOUR____SIX____SIX____FOUR______FOUR____SIX______ONE__ or gp_EGV__NINE____ONE____EIGHT____TWO____SEVEN______FOUR____SIX______ONE__ or gp_EGW__ZERO____ZERO____SIX____SEVEN____SIX______FOUR____SIX______ONE__ or gp_EGW__ZERO____EIGHT____SEVEN____FOUR____NINE______FOUR____SIX______ONE__ or gp_EGW__ZERO____EIGHT____FIVE____THREE____THREE______FOUR____SIX______ONE__ or gp_EGV__NINE____EIGHT____SEVEN____ZERO____FIVE______FOUR____SIX______ONE__ or gp_EGV__NINE____NINE____EIGHT____FOUR____FIVE______FOUR____SIX______ONE__ or gp_EGW__ZERO____TWO____NINE____ZERO____THREE______FOUR____SIX______ONE__ or gp_EGW__ZERO____THREE____THREE____SIX____FOUR______FOUR____SIX______ONE__ or gp_EGV__NINE____TWO____THREE____EIGHT____SIX______FOUR____SIX______ONE__ or gp_EGW__ZERO____THREE____FIVE____NINE____SEVEN______FOUR____SIX______ONE__ or gp_EGV__NINE____FOUR____FIVE____SEVEN____SEVEN______FOUR____SIX______ONE__ or gp_EGW__ONE____THREE____THREE____NINE____EIGHT______FOUR____SIX______ONE__ or gp_EGW__ONE____FOUR____ONE____SEVEN____ZERO______FOUR____SIX______ONE__ or gp_EGV__NINE____EIGHT____FIVE____FOUR____THREE______FOUR____SIX______ONE__ or gp_EGW__ONE____ZERO____THREE____FOUR____TWO______FOUR____SIX______ONE__ or gp_EGV__NINE____TWO____ONE____FOUR____SEVEN______FOUR____SIX______ONE__ or gp_EGW__ZERO____NINE____FOUR____SIX____SIX______FOUR____SIX______ONE__ or gp_EGV__NINE____THREE____FOUR____ZERO____ONE______FOUR____SIX______ONE__ or gp_EGW__ZERO____FOUR____SIX____TWO____EIGHT______FOUR____SIX______ONE__ or gp_EGV__NINE____TWO____FIVE____SEVEN____TWO______FOUR____SIX______ONE__ or gp_EGV__NINE____THREE____FIVE____NINE____TWO______FOUR____SIX______ONE__ or gp_EGW__ZERO____TWO____SEVEN____NINE____ONE______FOUR____SIX______ONE__ or gp_EGW__ZERO____FOUR____SEVEN____NINE____EIGHT______FOUR____SIX______ONE__ or gp_EGW__ONE____FOUR____SIX____ONE____FOUR______FOUR____SIX______ONE__ or gp_EGW__ZERO____FOUR____SEVEN____ONE____ONE______FOUR____SIX______ONE__ or gp_EGV__NINE____EIGHT____TWO____SEVEN____SEVEN______FOUR____SIX______ONE__ or gp_EGW__ONE____THREE____FIVE____ONE____THREE______FOUR____SIX______ONE__ or gp_EGV__NINE____EIGHT____ONE____TWO____SIX______FOUR____SIX______ONE__ or gp_EGW__ZERO____ONE____THREE____TWO____EIGHT______FOUR____SIX______ONE__ or gp_EGW__ONE____TWO____FIVE____ONE____FIVE______FOUR____SIX______ONE__ or gp_EGW__ONE____FOUR____EIGHT____ONE____ONE______FOUR____SIX______ONE__ or gp_EGV__NINE____THREE____TWO____FOUR____FOUR______FOUR____SIX______ONE__ or gp_EGV__NINE____NINE____TWO____THREE____EIGHT______FOUR____SIX______ONE__ or gp_EGW__ONE____ONE____SEVEN____NINE____TWO______FOUR____SIX______ONE__ or gp_EGW__ZERO____ZERO____SEVEN____SEVEN____NINE______FOUR____SIX______ONE__ or gp_EGW__ZERO____THREE____SIX____FOUR____ONE______FOUR____SIX______ONE__ or gp_EGV__NINE____EIGHT____NINE____SEVEN____FIVE______FOUR____SIX______ONE__ or gp_EGW__ZERO____EIGHT____FIVE____THREE____SEVEN______FOUR____SIX______ONE__ or gp_EGV__NINE____ONE____NINE____ONE____FOUR______FOUR____SIX______ONE__ or gp_EGV__NINE____THREE____EIGHT____SEVEN____SEVEN______FOUR____SIX______ONE__ or gp_EGV__NINE____SEVEN____FOUR____FIVE____ZERO______FOUR____SIX______ONE__ or gp_EGW__ZERO____EIGHT____FIVE____TWO____TWO______FOUR____SIX______ONE__ or gp_EGW__ZERO____EIGHT____ONE____ZERO____NINE______FOUR____SIX______ONE__ or gp_EGW__ONE____FIVE____TWO____TWO____THREE______FOUR____SIX______ONE__ or gp_EGW__ZERO____ONE____FOUR____NINE____FOUR______FOUR____SIX______ONE__ or gp_EGW__ZERO____EIGHT____SIX____THREE____ONE______FOUR____SIX______ONE__ or gp_EGV__NINE____EIGHT____NINE____ZERO____SEVEN______FOUR____SIX______ONE__ or gp_EGV__NINE____NINE____EIGHT____SEVEN____FOUR______FOUR____SIX______ONE__ or gp_EGW__ZERO____NINE____EIGHT____EIGHT____THREE______FOUR____SIX______ONE__ or gp_EGW__ZERO____SIX____THREE____EIGHT____TWO______FOUR____SIX______ONE__ or gp_EGW__ZERO____EIGHT____FOUR____NINE____SEVEN______FOUR____SIX______ONE__ or gp_EGV__NINE____SEVEN____FIVE____EIGHT____THREE______FOUR____SIX______ONE__ or gp_EGV__NINE____NINE____ZERO____ONE____FOUR______FOUR____SIX______ONE__ or gp_EGW__ONE____TWO____NINE____SIX____TWO______FOUR____SIX______ONE__ or gp_EGV__NINE____ONE____FOUR____EIGHT____THREE______FOUR____SIX______ONE__ or gp_EGW__ZERO____ZERO____SIX____EIGHT____THREE______FOUR____SIX______ONE__ or gp_EGV__NINE____NINE____ZERO____FOUR____ONE______FOUR____SIX______ONE__ or gp_EGV__NINE____ONE____EIGHT____ZERO____ZERO______FOUR____SIX______ONE__ or gp_EGW__ONE____ZERO____SEVEN____ONE____EIGHT______FOUR____SIX______ONE__ or gp_EGW__ZERO____SEVEN____EIGHT____ONE____SIX______FOUR____SIX______ONE__ or gp_EGW__ZERO____FIVE____SIX____SIX____ONE______FOUR____SIX______ONE__ or gp_EGW__ZERO____ZERO____TWO____TWO____ZERO______FOUR____SIX______ONE__ or gp_EGW__ONE____TWO____NINE____ONE____FOUR______FOUR____SIX______ONE__ or gp_EGW__ZERO____EIGHT____TWO____SEVEN____FOUR______FOUR____SIX______ONE__ or gp_EGV__NINE____ONE____TWO____SEVEN____NINE______FOUR____SIX______ONE__ or gp_EGW__ZERO____SIX____SIX____FOUR____SEVEN______FOUR____SIX______ONE__ or gp_EGW__ZERO____ONE____NINE____EIGHT____FOUR______FOUR____SIX______ONE__ or gp_EGV__NINE____SEVEN____TWO____TWO____NINE______FOUR____SIX______ONE__ or gp_EGV__NINE____FIVE____ONE____SEVEN____SIX______FOUR____SIX______ONE__ or gp_EGW__ONE____ONE____ONE____ONE____SEVEN______FOUR____SIX______ONE__ or gp_EGW__ZERO____FOUR____EIGHT____FOUR____SIX______FOUR____SIX______ONE__ or gp_EGV__NINE____THREE____TWO____FOUR____ZERO______FOUR____SIX______ONE__ or gp_EGV__NINE____FOUR____SEVEN____NINE____ONE______FOUR____SIX______ONE__ or gp_EGW__ONE____FOUR____ZERO____ONE____ZERO______FOUR____SIX______ONE__ or gp_EGW__ZERO____SEVEN____FIVE____TWO____SEVEN______FOUR____SIX______ONE__ or gp_EGV__NINE____NINE____TWO____FIVE____FOUR______FOUR____SIX______ONE__ or gp_EGV__NINE____NINE____SEVEN____ZERO____EIGHT______FOUR____SIX______ONE__ or gp_EGW__ZERO____FIVE____FIVE____THREE____ZERO______FOUR____SIX______ONE__ or gp_EGW__ZERO____SIX____FIVE____FOUR____FOUR______FOUR____SIX______ONE__ or gp_EGW__ZERO____FIVE____THREE____FOUR____ONE______FOUR____SIX______ONE__ or gp_EGW__ZERO____ZERO____EIGHT____NINE____NINE______FOUR____SIX______ONE__ or gp_EGV__NINE____SEVEN____THREE____NINE____FOUR______FOUR____SIX______ONE__ or gp_EGW__ZERO____TWO____NINE____ZERO____EIGHT______FOUR____SIX______ONE__ or gp_EGV__NINE____FOUR____EIGHT____SEVEN____NINE______FOUR____SIX______ONE__ or gp_EGV__NINE____SIX____FOUR____SIX____FIVE______FOUR____SIX______ONE__ or gp_EGV__NINE____NINE____FOUR____EIGHT____ONE______FOUR____SIX______ONE__ or gp_EGW__ZERO____TWO____SEVEN____SIX____SIX______FOUR____SIX______ONE__ or gp_EGV__NINE____EIGHT____EIGHT____SIX____NINE______FOUR____SIX______ONE__ or gp_EGW__ZERO____THREE____ONE____NINE____THREE______FOUR____SIX______ONE__ or gp_EGW__ZERO____ONE____TWO____TWO____SEVEN______FOUR____SIX______ONE__ or gp_EGW__ZERO____ZERO____EIGHT____ONE____TWO______FOUR____SIX______ONE__ or gp_EGW__ZERO____FOUR____SIX____THREE____ZERO______FOUR____SIX______ONE__ or gp_EGV__NINE____THREE____EIGHT____TWO____FIVE______FOUR____SIX______ONE__ or gp_EGV__NINE____SIX____ZERO____ZERO____SIX______FOUR____SIX______ONE__ or gp_EGW__ZERO____ZERO____SEVEN____ONE____TWO______FOUR____SIX______ONE__ or gp_EGV__NINE____NINE____TWO____FIVE____FIVE______FOUR____SIX______ONE__ or gp_EGW__ZERO____FIVE____FOUR____TWO____FOUR______FOUR____SIX______ONE__ or gp_EGW__ONE____FOUR____FIVE____SIX____NINE______FOUR____SIX______ONE__ or gp_EGW__ZERO____TWO____TWO____FOUR____EIGHT______FOUR____SIX______ONE__ or gp_EGW__ONE____ONE____SIX____TWO____ONE______FOUR____SIX______ONE__ or gp_EGV__NINE____FIVE____THREE____TWO____EIGHT______FOUR____SIX______ONE__ or gp_EGW__ZERO____SIX____SEVEN____TWO____FIVE______FOUR____SIX______ONE__ or gp_EGW__ZERO____ZERO____SIX____NINE____FOUR______FOUR____SIX______ONE__ or gp_EGW__ZERO____THREE____ZERO____ZERO____NINE______FOUR____SIX______ONE__ or gp_EGW__ZERO____NINE____ZERO____ONE____SEVEN______FOUR____SIX______ONE__ or gp_EGW__ONE____ZERO____SEVEN____THREE____EIGHT______FOUR____SIX______ONE__ or gp_EGV__NINE____FIVE____ONE____ZERO____FIVE______FOUR____SIX______ONE__ or gp_EGW__ONE____ZERO____NINE____EIGHT____ZERO______FOUR____SIX______ONE__ or gp_EGW__ONE____ONE____FIVE____ZERO____SIX______FOUR____SIX______ONE__ or gp_EGW__ONE____THREE____SIX____SIX____THREE______FOUR____SIX______ONE__ or gp_EGW__ZERO____SEVEN____TWO____ZERO____EIGHT______FOUR____SIX______ONE__ or gp_EGW__ZERO____SIX____EIGHT____SEVEN____ZERO______FOUR____SIX______ONE__ or gp_EGV__NINE____SIX____ONE____SEVEN____FOUR______FOUR____SIX______ONE__ or gp_EGW__ONE____ONE____EIGHT____NINE____EIGHT______FOUR____SIX______ONE__ or gp_EGW__ZERO____ZERO____FIVE____NINE____EIGHT______FOUR____SIX______ONE__ or gp_EGW__ONE____ZERO____THREE____FOUR____THREE______FOUR____SIX______ONE__ or gp_EGW__ZERO____THREE____FOUR____NINE____TWO______FOUR____SIX______ONE__ or gp_EGW__ZERO____ZERO____EIGHT____ONE____ONE______FOUR____SIX______ONE__ or gp_EGW__ONE____THREE____SEVEN____SIX____TWO______FOUR____SIX______ONE__ or gp_EGV__NINE____TWO____ZERO____NINE____NINE______FOUR____SIX______ONE__ or gp_EGW__ONE____ZERO____EIGHT____SIX____SEVEN______FOUR____SIX______ONE__ or gp_EGW__ZERO____THREE____ONE____ONE____ZERO______FOUR____SIX______ONE__ or gp_EGW__ONE____ZERO____FIVE____SEVEN____SIX______FOUR____SIX______ONE__ or gp_EGW__ONE____FIVE____THREE____ZERO____NINE______FOUR____SIX______ONE__ or gp_EGW__ONE____TWO____EIGHT____THREE____ONE______FOUR____SIX______ONE__ or gp_EGW__ZERO____ZERO____SIX____SEVEN____SEVEN______FOUR____SIX______ONE__ or gp_EGV__NINE____EIGHT____ONE____ONE____SEVEN______FOUR____SIX______ONE__ or gp_EGW__ONE____ZERO____EIGHT____SIX____NINE______FOUR____SIX______ONE__ or gp_EGW__ZERO____FIVE____EIGHT____SEVEN____NINE______FOUR____SIX______ONE__ or gp_EGV__NINE____FIVE____SEVEN____ZERO____SEVEN______FOUR____SIX______ONE__ or gp_EGW__ZERO____SIX____TWO____ONE____NINE______FOUR____SIX______ONE__ or gp_EGW__ZERO____TWO____NINE____SIX____THREE______FOUR____SIX______ONE__ or gp_EGW__ONE____ZERO____TWO____TWO____SIX______FOUR____SIX______ONE__ or gp_EGV__NINE____SIX____ONE____EIGHT____THREE______FOUR____SIX______ONE__ or gp_EGW__ZERO____ONE____TWO____EIGHT____EIGHT______FOUR____SIX______ONE__ or gp_EGW__ZERO____SIX____ONE____NINE____ZERO______FOUR____SIX______ONE__ or gp_EGV__NINE____EIGHT____SIX____TWO____FOUR______FOUR____SIX______ONE__ or gp_EGW__ZERO____SEVEN____ONE____EIGHT____FOUR______FOUR____SIX______ONE__ or gp_EGW__ONE____ONE____SEVEN____EIGHT____FIVE______FOUR____SIX______ONE__ or gp_EGW__ONE____ZERO____EIGHT____SIX____SIX______FOUR____SIX______ONE__ or gp_EGW__ZERO____TWO____ONE____NINE____FIVE______FOUR____SIX______ONE__ or gp_EGW__ZERO____EIGHT____SIX____NINE____FIVE______FOUR____SIX______ONE__ or gp_EGV__NINE____FIVE____ZERO____ZERO____SIX______FOUR____SIX______ONE__ or gp_EGW__ZERO____SIX____NINE____NINE____TWO______FOUR____SIX______ONE__ or gp_EGW__ONE____ZERO____THREE____ZERO____ONE______FOUR____SIX______ONE__ or gp_EGW__ONE____THREE____THREE____ZERO____SIX______FOUR____SIX______ONE__ or gp_EGW__ONE____ONE____ZERO____NINE____SIX______FOUR____SIX______ONE__ or gp_EGV__NINE____EIGHT____SIX____TWO____EIGHT______FOUR____SIX______ONE__ or gp_EGV__NINE____FOUR____FOUR____FIVE____SIX______FOUR____SIX______ONE__ or gp_EGW__ONE____FOUR____THREE____FOUR____FIVE______FOUR____SIX______ONE__ or gp_EGW__ZERO____NINE____THREE____TWO____NINE______FOUR____SIX______ONE__ or gp_EGV__NINE____ONE____EIGHT____SIX____ZERO______FOUR____SIX______ONE__ or gp_EGW__ONE____ZERO____ZERO____ONE____FIVE______FOUR____SIX______ONE__ or gp_EGV__NINE____EIGHT____ZERO____ONE____FIVE______FOUR____SIX______ONE__ or gp_EGV__NINE____NINE____ZERO____EIGHT____TWO______FOUR____SIX______ONE__ or gp_EGW__ZERO____FIVE____FOUR____ZERO____SEVEN______FOUR____SIX______ONE__ or gp_EGW__ZERO____FOUR____FOUR____FIVE____ONE______FOUR____SIX______ONE__ or gp_EGW__ZERO____THREE____ZERO____SIX____THREE______FOUR____SIX______ONE__ or gp_EGW__ZERO____THREE____SEVEN____NINE____ZERO______FOUR____SIX______ONE__ or gp_EGV__NINE____SEVEN____ZERO____FOUR____FIVE______FOUR____SIX______ONE__ or gp_EGW__ZERO____NINE____SEVEN____FIVE____ZERO______FOUR____SIX______ONE__ or gp_EGW__ZERO____SIX____SEVEN____NINE____THREE______FOUR____SIX______ONE__ or gp_EGW__ZERO____FIVE____THREE____FOUR____THREE______FOUR____SIX______ONE__ or gp_EGV__NINE____SEVEN____NINE____TWO____SEVEN______FOUR____SIX______ONE__ or gp_EGW__ONE____FIVE____ONE____ONE____EIGHT______FOUR____SIX______ONE__ or gp_EGV__NINE____EIGHT____THREE____SIX____TWO______FOUR____SIX______ONE__ or gp_EGV__NINE____NINE____THREE____ONE____SIX______FOUR____SIX______ONE__ or gp_EGV__NINE____SEVEN____THREE____NINE____THREE______FOUR____SIX______ONE__ or gp_EGW__ZERO____SEVEN____ONE____FIVE____FIVE______FOUR____SIX______ONE__ or gp_EGW__ZERO____SEVEN____FOUR____FIVE____FOUR______FOUR____SIX______ONE__ or gp_EGV__NINE____FIVE____TWO____SEVEN____SEVEN______FOUR____SIX______ONE__ or gp_EGW__ZERO____EIGHT____TWO____SEVEN____FIVE______FOUR____SIX______ONE__ or gp_EGV__NINE____NINE____THREE____EIGHT____SEVEN______FOUR____SIX______ONE__ or gp_EGW__ONE____TWO____TWO____ZERO____THREE______FOUR____SIX______ONE__ or gp_EGW__ZERO____THREE____ONE____THREE____FIVE______FOUR____SIX______ONE__ or gp_EGW__ZERO____FOUR____FIVE____ZERO____EIGHT______FOUR____SIX______ONE__ or gp_EGW__ZERO____ZERO____SEVEN____FIVE____SIX______FOUR____SIX______ONE__ or gp_EGW__ZERO____EIGHT____FIVE____TWO____FOUR______FOUR____SIX______ONE__ or gp_EGW__ZERO____SEVEN____EIGHT____NINE____ZERO______FOUR____SIX______ONE__ or gp_EGV__NINE____TWO____ONE____ONE____THREE______FOUR____SIX______ONE__ or gp_EGW__ZERO____SEVEN____SIX____FOUR____SIX______FOUR____SIX______ONE__ or gp_EGW__ZERO____SEVEN____ZERO____ONE____THREE______FOUR____SIX______ONE__ or gp_EGW__ONE____ONE____TWO____ONE____TWO______FOUR____SIX______ONE__ or gp_EGW__ONE____ZERO____ZERO____ONE____EIGHT______FOUR____SIX______ONE__ or gp_EGW__ZERO____SIX____NINE____ONE____ZERO______FOUR____SIX______ONE__ or gp_EGW__ZERO____THREE____THREE____FOUR____ZERO______FOUR____SIX______ONE__ or gp_EGV__NINE____ONE____SEVEN____SEVEN____THREE______FOUR____SIX______ONE__ or gp_EGV__NINE____SIX____ZERO____TWO____ONE______FOUR____SIX______ONE__ or gp_EGW__ZERO____EIGHT____SEVEN____FIVE____ONE______FOUR____SIX______ONE__ or gp_EGV__NINE____THREE____FIVE____ZERO____FIVE______FOUR____SIX______ONE__ or gp_EGW__ONE____FOUR____FIVE____SEVEN____ZERO______FOUR____SIX______ONE__ or gp_EGW__ZERO____EIGHT____TWO____SEVEN____SIX______FOUR____SIX______ONE__ or gp_EGW__ONE____TWO____SIX____ZERO____NINE______FOUR____SIX______ONE__ or gp_EGW__ZERO____TWO____ONE____TWO____THREE______FOUR____SIX______ONE__ or gp_EGW__ONE____THREE____ONE____EIGHT____FIVE______FOUR____SIX______ONE__ or gp_EGW__ZERO____NINE____TWO____SEVEN____ZERO______FOUR____SIX______ONE__ or gp_EGW__ONE____ZERO____ZERO____ONE____NINE______FOUR____SIX______ONE__ or gp_EGW__ZERO____SIX____FIVE____NINE____SIX______FOUR____SIX______ONE__ or gp_EGW__ZERO____ZERO____NINE____THREE____FOUR______FOUR____SIX______ONE__ or gp_EGV__NINE____FIVE____SIX____FOUR____ZERO______FOUR____SIX______ONE__ or gp_EGV__NINE____SIX____TWO____TWO____THREE______FOUR____SIX______ONE__ or gp_EGW__ONE____TWO____TWO____ONE____ONE______FOUR____SIX______ONE__ or gp_EGV__NINE____FIVE____SEVEN____EIGHT____EIGHT______FOUR____SIX______ONE__ or gp_EGV__NINE____SIX____SIX____THREE____EIGHT______FOUR____SIX______ONE__ or gp_EGV__NINE____SEVEN____FIVE____EIGHT____SEVEN______FOUR____SIX______ONE__ or gp_EGW__ONE____ONE____ZERO____SEVEN____FOUR______FOUR____SIX______ONE__ or gp_EGW__ONE____FOUR____FIVE____FOUR____NINE______FOUR____SIX______ONE__ or gp_EGW__ZERO____THREE____FOUR____FOUR____ZERO______FOUR____SIX______ONE__ or gp_EGV__NINE____FOUR____SIX____ONE____NINE______FOUR____SIX______ONE__ or gp_EGV__NINE____FIVE____SEVEN____FIVE____NINE______FOUR____SIX______ONE__ or gp_EGW__ZERO____FIVE____EIGHT____EIGHT____ONE______FOUR____SIX______ONE__ or gp_EGV__NINE____FIVE____THREE____FIVE____FOUR______FOUR____SIX______ONE__ or gp_EGV__NINE____SEVEN____THREE____NINE____SEVEN______FOUR____SIX______ONE__ or gp_EGV__NINE____TWO____ZERO____THREE____SIX______FOUR____SIX______ONE__ or gp_EGW__ZERO____TWO____FIVE____ONE____FIVE______FOUR____SIX______ONE__ or gp_EGV__NINE____SEVEN____NINE____ZERO____THREE______FOUR____SIX______ONE__ or gp_EGW__ZERO____SEVEN____ONE____EIGHT____THREE______FOUR____SIX______ONE__ or gp_EGW__ONE____ONE____ONE____NINE____NINE______FOUR____SIX______ONE__ or gp_EGV__NINE____FIVE____SIX____EIGHT____FIVE______FOUR____SIX______ONE__ or gp_EGW__ZERO____SEVEN____ONE____ZERO____ZERO______FOUR____SIX______ONE__ or gp_EGV__NINE____FOUR____EIGHT____FIVE____EIGHT______FOUR____SIX______ONE__ or gp_EGW__ZERO____TWO____SIX____SIX____NINE______FOUR____SIX______ONE__ or gp_EGV__NINE____NINE____EIGHT____FIVE____EIGHT______FOUR____SIX______ONE__ or gp_EGV__NINE____FOUR____FOUR____FIVE____FIVE______FOUR____SIX______ONE__ or gp_EGW__ONE____ONE____EIGHT____SEVEN____ZERO______FOUR____SIX______ONE__ or gp_EGW__ZERO____ZERO____TWO____ONE____ONE______FOUR____SIX______ONE__ or gp_EGV__NINE____FOUR____THREE____SEVEN____TWO______FOUR____SIX______ONE__ or gp_EGV__NINE____ONE____SIX____SEVEN____NINE______FOUR____SIX______ONE__ or gp_EGW__ZERO____NINE____ZERO____NINE____ZERO______FOUR____SIX______ONE__ or gp_EGW__ONE____ZERO____EIGHT____FIVE____SEVEN______FOUR____SIX______ONE__ or gp_EGW__ONE____TWO____EIGHT____FOUR____FIVE______FOUR____SIX______ONE__ or gp_EGV__NINE____SEVEN____TWO____EIGHT____NINE______FOUR____SIX______ONE__ or gp_EGW__ONE____TWO____TWO____NINE____FOUR______FOUR____SIX______ONE__ or gp_EGV__NINE____THREE____SEVEN____EIGHT____NINE______FOUR____SIX______ONE__ or gp_EGW__ZERO____FOUR____ONE____THREE____NINE______FOUR____SIX______ONE__ or gp_EGW__ZERO____TWO____ONE____NINE____NINE______FOUR____SIX______ONE__ or gp_EGW__ZERO____NINE____TWO____SIX____NINE______FOUR____SIX______ONE__ or gp_EGW__ZERO____TWO____TWO____EIGHT____ZERO______FOUR____SIX______ONE__ or gp_EGV__NINE____ONE____FOUR____SEVEN____SIX______FOUR____SIX______ONE__ or gp_EGW__ZERO____FOUR____EIGHT____FIVE____THREE______FOUR____SIX______ONE__ or gp_EGV__NINE____FIVE____SIX____FIVE____EIGHT______FOUR____SIX______ONE__ or gp_EGV__NINE____ONE____FOUR____SIX____EIGHT______FOUR____SIX______ONE__ or gp_EGW__ZERO____ONE____FOUR____THREE____FIVE______FOUR____SIX______ONE__ or gp_EGV__NINE____THREE____SIX____TWO____ZERO______FOUR____SIX______ONE__ or gp_EGW__ZERO____ZERO____FOUR____EIGHT____FIVE______FOUR____SIX______ONE__ or gp_EGW__ZERO____SEVEN____SIX____ONE____SIX______FOUR____SIX______ONE__ or gp_EGW__ONE____THREE____THREE____ZERO____EIGHT______FOUR____SIX______ONE__ or gp_EGV__NINE____SEVEN____FIVE____FOUR____THREE______FOUR____SIX______ONE__ or gp_EGV__NINE____FIVE____SIX____TWO____FIVE______FOUR____SIX______ONE__ or gp_EGW__ZERO____ONE____FIVE____ZERO____TWO______FOUR____SIX______ONE__ or gp_EGV__NINE____ONE____TWO____EIGHT____ZERO______FOUR____SIX______ONE__ or gp_EGV__NINE____ONE____TWO____FIVE____EIGHT______FOUR____SIX______ONE__ or gp_EGV__NINE____TWO____NINE____ZERO____FOUR______FOUR____SIX______ONE__ or gp_EGW__ZERO____FOUR____TWO____FOUR____SEVEN______FOUR____SIX______ONE__ or gp_EGW__ZERO____NINE____ONE____ONE____ZERO______FOUR____SIX______ONE__ or gp_EGW__ONE____ONE____EIGHT____TWO____ZERO______FOUR____SIX______ONE__ or gp_EGW__ONE____FIVE____ZERO____FIVE____SEVEN______FOUR____SIX______ONE__ or gp_EGW__ONE____ONE____ZERO____FOUR____SEVEN______FOUR____SIX______ONE__ or gp_EGV__NINE____ONE____EIGHT____THREE____SIX______FOUR____SIX______ONE__ or gp_EGV__NINE____ONE____EIGHT____EIGHT____FIVE______FOUR____SIX______ONE__ or gp_EGW__ZERO____THREE____FOUR____FIVE____FIVE______FOUR____SIX______ONE__ or gp_EGW__ONE____TWO____NINE____NINE____TWO______FOUR____SIX______ONE__ or gp_EGW__ZERO____SEVEN____ONE____FOUR____ONE______FOUR____SIX______ONE__ or gp_EGW__ZERO____EIGHT____THREE____ZERO____EIGHT______FOUR____SIX______ONE__ or gp_EGV__NINE____FIVE____NINE____ONE____EIGHT______FOUR____SIX______ONE__ or gp_EGW__ZERO____THREE____FIVE____ONE____FIVE______FOUR____SIX______ONE__ or gp_EGV__NINE____SIX____SIX____TWO____NINE______FOUR____SIX______ONE__ or gp_EGV__NINE____FOUR____NINE____THREE____FOUR______FOUR____SIX______ONE__ or gp_EGW__ONE____FOUR____ZERO____EIGHT____ONE______FOUR____SIX______ONE__ or gp_EGV__NINE____FIVE____EIGHT____THREE____ONE______FOUR____SIX______ONE__ or gp_EGW__ONE____FIVE____ZERO____FIVE____NINE______FOUR____SIX______ONE__ or gp_EGW__ZERO____EIGHT____ZERO____FOUR____FOUR______FOUR____SIX______ONE__ or gp_EGW__ZERO____TWO____NINE____ZERO____FIVE______FOUR____SIX______ONE__ or gp_EGW__ZERO____SEVEN____FIVE____SIX____ONE______FOUR____SIX______ONE__ or gp_EGV__NINE____TWO____ZERO____FOUR____SEVEN______FOUR____SIX______ONE__ or gp_EGW__ONE____TWO____THREE____SIX____ONE______FOUR____SIX______ONE__ or gp_EGV__NINE____THREE____FIVE____ZERO____SEVEN______FOUR____SIX______ONE__ or gp_EGW__ZERO____FOUR____SIX____FIVE____FIVE______FOUR____SIX______ONE__ or gp_EGW__ZERO____SIX____ZERO____FOUR____SEVEN______FOUR____SIX______ONE__ or gp_EGW__ONE____FIVE____TWO____FIVE____FOUR______FOUR____SIX______ONE__ or gp_EGW__ZERO____SEVEN____EIGHT____FIVE____ONE______FOUR____SIX______ONE__ or gp_EGW__ZERO____FOUR____TWO____SIX____TWO______FOUR____SIX______ONE__ or gp_EGW__ONE____ZERO____FOUR____ONE____SEVEN______FOUR____SIX______ONE__ or gp_EGW__ONE____ZERO____FOUR____ZERO____FIVE______FOUR____SIX______ONE__ or gp_EGV__NINE____SIX____FIVE____SIX____ONE______FOUR____SIX______ONE__ or gp_EGW__ONE____ZERO____FOUR____ZERO____FOUR______FOUR____SIX______ONE__ or gp_EGV__NINE____ONE____THREE____SIX____ONE______FOUR____SIX______ONE__ or gp_EGW__ZERO____SIX____THREE____EIGHT____THREE______FOUR____SIX______ONE__ or gp_EGW__ZERO____EIGHT____THREE____TWO____SIX______FOUR____SIX______ONE__ or gp_EGW__ZERO____ZERO____SIX____EIGHT____EIGHT______FOUR____SIX______ONE__ or gp_EGW__ONE____ZERO____SEVEN____SIX____FOUR______FOUR____SIX______ONE__ or gp_EGW__ZERO____ZERO____THREE____THREE____NINE______FOUR____SIX______ONE__ or gp_EGV__NINE____FIVE____ZERO____EIGHT____THREE______FOUR____SIX______ONE__ or gp_EGW__ONE____TWO____FIVE____ONE____FOUR______FOUR____SIX______ONE__ or gp_EGV__NINE____EIGHT____EIGHT____SIX____TWO______FOUR____SIX______ONE__ or gp_EGW__ZERO____SIX____NINE____FOUR____ZERO______FOUR____SIX______ONE__ or gp_EGV__NINE____FIVE____TWO____SIX____THREE______FOUR____SIX______ONE__ or gp_EGW__ZERO____EIGHT____FOUR____THREE____FOUR______FOUR____SIX______ONE__ or gp_EGV__NINE____SEVEN____ZERO____ONE____THREE______FOUR____SIX______ONE__ or gp_EGW__ZERO____FOUR____FIVE____FOUR____ONE______FOUR____SIX______ONE__ or gp_EGV__NINE____SIX____FIVE____EIGHT____THREE______FOUR____SIX______ONE__ or gp_EGW__ZERO____ZERO____ONE____FOUR____SIX______FOUR____SIX______ONE__ or gp_EGV__NINE____ONE____EIGHT____EIGHT____THREE______FOUR____SIX______ONE__ or gp_EGW__ZERO____TWO____FOUR____THREE____FOUR______FOUR____SIX______ONE__ or gp_EGV__NINE____FIVE____SEVEN____NINE____SEVEN______FOUR____SIX______ONE__ or gp_EGW__ZERO____THREE____NINE____EIGHT____FIVE______FOUR____SIX______ONE__ or gp_EGV__NINE____EIGHT____SEVEN____ONE____SIX______FOUR____SIX______ONE__ or gp_EGW__ZERO____THREE____FIVE____THREE____ZERO______FOUR____SIX______ONE__ or gp_EGV__NINE____SIX____ONE____SEVEN____EIGHT______FOUR____SIX______ONE__ or gp_EGW__ZERO____THREE____NINE____FOUR____EIGHT______FOUR____SIX______ONE__ or gp_EGW__ZERO____NINE____SEVEN____FIVE____SEVEN______FOUR____SIX______ONE__ or gp_EGW__ONE____ZERO____FOUR____ONE____FOUR______FOUR____SIX______ONE__ or gp_EGV__NINE____SIX____SEVEN____TWO____NINE______FOUR____SIX______ONE__ or gp_EGV__NINE____ONE____THREE____EIGHT____FOUR______FOUR____SIX______ONE__ or gp_EGW__ONE____TWO____THREE____SEVEN____THREE______FOUR____SIX______ONE__ or gp_EGW__ZERO____THREE____THREE____SEVEN____TWO______FOUR____SIX______ONE__ or gp_EGW__ONE____THREE____SEVEN____SEVEN____THREE______FOUR____SIX______ONE__ or gp_EGW__ZERO____ZERO____SEVEN____ONE____FOUR______FOUR____SIX______ONE__ or gp_EGV__NINE____NINE____NINE____ZERO____THREE______FOUR____SIX______ONE__ or gp_EGW__ONE____ZERO____THREE____THREE____TWO______FOUR____SIX______ONE__ or gp_EGV__NINE____SIX____EIGHT____SIX____NINE______FOUR____SIX______ONE__ or gp_EGV__NINE____NINE____NINE____ONE____SIX______FOUR____SIX______ONE__ or gp_EGW__ZERO____SIX____EIGHT____TWO____THREE______FOUR____SIX______ONE__ or gp_EGV__NINE____SEVEN____EIGHT____SIX____ONE______FOUR____SIX______ONE__ or gp_EGW__ZERO____TWO____TWO____ZERO____ZERO______FOUR____SIX______ONE__ or gp_EGW__ZERO____TWO____ZERO____SEVEN____EIGHT______FOUR____SIX______ONE__ or gp_EGW__ONE____ONE____THREE____ZERO____TWO______FOUR____SIX______ONE__ or gp_EGW__ZERO____NINE____TWO____TWO____EIGHT______FOUR____SIX______ONE__ or gp_EGW__ZERO____SEVEN____ZERO____SEVEN____EIGHT______FOUR____SIX______ONE__ or gp_EGV__NINE____SIX____FIVE____EIGHT____FOUR______FOUR____SIX______ONE__ or gp_EGV__NINE____NINE____FOUR____THREE____FOUR______FOUR____SIX______ONE__ or gp_EGW__ZERO____SEVEN____EIGHT____FIVE____SEVEN______FOUR____SIX______ONE__ or gp_EGW__ONE____ONE____ZERO____EIGHT____THREE______FOUR____SIX______ONE__ or gp_EGW__ZERO____EIGHT____SIX____FOUR____TWO______FOUR____SIX______ONE__ or gp_EGW__ONE____ZERO____ZERO____SEVEN____FOUR______FOUR____SIX______ONE__ or gp_EGW__ZERO____EIGHT____NINE____ONE____THREE______FOUR____SIX______ONE__ or gp_EGW__ZERO____THREE____TWO____SIX____SEVEN______FOUR____SIX______ONE__ or gp_EGV__NINE____SIX____FOUR____TWO____EIGHT______FOUR____SIX______ONE__ or gp_EGV__NINE____ONE____TWO____SEVEN____FOUR______FOUR____SIX______ONE__ or gp_EGW__ZERO____EIGHT____ONE____FIVE____NINE______FOUR____SIX______ONE__ or gp_EGV__NINE____SIX____EIGHT____SEVEN____FOUR______FOUR____SIX______ONE__ or gp_EGW__ZERO____EIGHT____ZERO____THREE____SEVEN______FOUR____SIX______ONE__ or gp_EGV__NINE____NINE____EIGHT____SIX____TWO______FOUR____SIX______ONE__ or gp_EGW__ONE____ONE____SIX____ONE____EIGHT______FOUR____SIX______ONE__ or gp_EGW__ONE____TWO____SEVEN____EIGHT____ZERO______FOUR____SIX______ONE__ or gp_EGW__ONE____FIVE____THREE____ZERO____FIVE______FOUR____SIX______ONE__ or gp_EGV__NINE____THREE____NINE____FOUR____FIVE______FOUR____SIX______ONE__ or gp_EGW__ZERO____THREE____SEVEN____EIGHT____EIGHT______FOUR____SIX______ONE__ or gp_EGW__ONE____FOUR____NINE____FIVE____FOUR______FOUR____SIX______ONE__ or gp_EGW__ZERO____NINE____ZERO____EIGHT____TWO______FOUR____SIX______ONE__ or gp_EGV__NINE____SIX____NINE____TWO____ZERO______FOUR____SIX______ONE__ or gp_EGW__ZERO____ZERO____TWO____FIVE____SEVEN______FOUR____SIX______ONE__ or gp_EGW__ONE____ZERO____TWO____THREE____SIX______FOUR____SIX______ONE__ or gp_EGW__ONE____FOUR____SEVEN____EIGHT____NINE______FOUR____SIX______ONE__ or gp_EGV__NINE____EIGHT____THREE____NINE____EIGHT______FOUR____SIX______ONE__ or gp_EGW__ZERO____ZERO____TWO____NINE____SEVEN______FOUR____SIX______ONE__ or gp_EGW__ZERO____THREE____ZERO____ZERO____THREE______FOUR____SIX______ONE__ or gp_EGW__ZERO____SIX____ZERO____SIX____FIVE______FOUR____SIX______ONE__ or gp_EGV__NINE____NINE____FOUR____EIGHT____NINE______FOUR____SIX______ONE__ or gp_EGW__ZERO____SEVEN____FOUR____SIX____EIGHT______FOUR____SIX______ONE__ or gp_EGW__ONE____ZERO____FIVE____SEVEN____FIVE______FOUR____SIX______ONE__ or gp_EGV__NINE____THREE____SEVEN____NINE____ZERO______FOUR____SIX______ONE__ or gp_EGW__ONE____ZERO____THREE____NINE____NINE______FOUR____SIX______ONE__ or gp_EGW__ONE____ONE____FOUR____THREE____ZERO______FOUR____SIX______ONE__ or gp_EGV__NINE____FOUR____ONE____NINE____EIGHT______FOUR____SIX______ONE__ or gp_EGV__NINE____SIX____FIVE____THREE____FOUR______FOUR____SIX______ONE__ or gp_EGV__NINE____SIX____FOUR____FIVE____FIVE______FOUR____SIX______ONE__ or